A KEGG organism pathway
Organism: Marinovum algicola (Prokaryotes > Bacteria > Alphaproteobacteria > Marinovum)
Genes are placed on KEGG's reference pathway by orthology. The organism may not use every step.

## Reaction sequence 1
1. D-Fructose 6-phosphate => D-Glucosamine 6-phosphate. L-Glutamine + D-Fructose 6-phosphate <=> L-Glutamate + D-Glucosamine 6-phosphate (R00768, EC 2.6.1.16). Catalysed by glutamine---fructose-6-phosphate transaminase (isomerizing): MALG_02382, MALG_04278, MALG_05087.
2. D-Glucosamine 6-phosphate => alpha-D-Glucosamine 1-phosphate. alpha-D-Glucosamine 1-phosphate <=> D-Glucosamine 6-phosphate (R02060, EC 5.4.2.10). Catalysed by phosphoglucosamine mutase: MALG_02178.
3. alpha-D-Glucosamine 1-phosphate => N-Acetyl-alpha-D-glucosamine 1-phosphate. Acetyl-CoA + alpha-D-Glucosamine 1-phosphate <=> CoA + N-Acetyl-alpha-D-glucosamine 1-phosphate (R05332, EC 2.3.1.157). Catalysed by bifunctional UDP-N-acetylglucosamine pyrophosphorylase / glucosamine-1-phosphate N-acetyltransferase: MALG_02381.
4. N-Acetyl-alpha-D-glucosamine 1-phosphate => UDP-N-acetyl-alpha-D-glucosamine. UTP + N-Acetyl-alpha-D-glucosamine 1-phosphate <=> Diphosphate + UDP-N-acetyl-alpha-D-glucosamine (R00416, EC 2.7.7.23). Catalysed by bifunctional UDP-N-acetylglucosamine pyrophosphorylase / glucosamine-1-phosphate N-acetyltransferase: MALG_02381.
5. UDP-N-acetyl-alpha-D-glucosamine => UDP-N-acetyl-3-(1-carboxyvinyl)-D-glucosamine. Phosphoenolpyruvate + UDP-N-acetyl-alpha-D-glucosamine <=> UDP-N-acetyl-3-(1-carboxyvinyl)-D-glucosamine + Orthophosphate (R00660, EC 2.5.1.7). Catalysed by UDP-N-acetylglucosamine 1-carboxyvinyltransferase: MALG_00193.
6. UDP-N-acetyl-3-(1-carboxyvinyl)-D-glucosamine => UDP-N-acetylmuramate. UDP-N-acetylmuramate + NAD+ <=> UDP-N-acetyl-3-(1-carboxyvinyl)-D-glucosamine + NADH + H+ (R03191, EC 1.3.1.98). Catalysed by UDP-N-acetylmuramate dehydrogenase: MALG_01074. Alternatively: UDP-N-acetylmuramate + NADP+ <=> UDP-N-acetyl-3-(1-carboxyvinyl)-D-glucosamine + NADPH + H+ (R03192, EC 1.3.1.98). Catalysed by UDP-N-acetylmuramate dehydrogenase: MALG_01074.

## Reaction sequence 2
1. D-Fructose 6-phosphate <=> D-Mannose 6-phosphate. D-Mannose 6-phosphate <=> D-Fructose 6-phosphate (R00772, EC 5.3.1.8). Catalysed by mannose-1-phosphate guanylyltransferase / mannose-6-phosphate isomerase: MALG_02581, MALG_02779.
2. D-Mannose 6-phosphate <=> D-Mannose 1-phosphate (R01818, EC 5.4.2.8). Catalysed by phosphomannomutase: MALG_05085.
3. D-Mannose 1-phosphate => GDP-mannose. GTP + D-Mannose 1-phosphate <=> Diphosphate + GDP-mannose (R00885, EC 2.7.7.13). Catalysed by mannose-1-phosphate guanylyltransferase / mannose-6-phosphate isomerase: MALG_02581, MALG_02779.
4. GDP-mannose => GDP-4-dehydro-6-deoxy-D-mannose. GDP-mannose <=> GDP-4-dehydro-6-deoxy-D-mannose + H2O (R00888, EC 4.2.1.47). Catalysed by GDPmannose 4,6-dehydratase: MALG_02579.
5. GDP-4-dehydro-6-deoxy-D-mannose => GDP-4-amino-4,6-dideoxy-alpha-D-mannose. GDP-4-amino-4,6-dideoxy-alpha-D-mannose + 2-Oxoglutarate <=> GDP-4-dehydro-6-deoxy-D-mannose + L-Glutamate (R10460, EC 2.6.1.102). Catalysed by perosamine synthetase: MALG_02566.

## Reaction sequence 3
1. D-Glucose 1-phosphate => dTDP-glucose. dTTP + D-Glucose 1-phosphate <=> Diphosphate + dTDP-glucose (R02328, EC 2.7.7.24). Catalysed by glucose-1-phosphate thymidylyltransferase: MALG_05067.
2. dTDP-glucose => dTDP-4-oxo-6-deoxy-D-glucose. dTDP-glucose <=> dTDP-4-oxo-6-deoxy-D-glucose + H2O (R06513, EC 4.2.1.46). Catalysed by dTDP-glucose 4,6-dehydratase: MALG_05065.
3. dTDP-4-oxo-6-deoxy-D-glucose <=> dTDP-4-dehydro-beta-L-rhamnose (R06514, EC 5.1.3.13). Catalysed by dTDP-4-dehydrorhamnose 3,5-epimerase: MALG_05064.
4. dTDP-4-dehydro-beta-L-rhamnose => dTDP-L-rhamnose. dTDP-L-rhamnose + NADP+ <=> dTDP-4-dehydro-beta-L-rhamnose + NADPH + H+ (R02777, EC 1.1.1.133). Catalysed by dTDP-4-dehydrorhamnose reductase: MALG_05066.

## Reaction sequence 4
1. alpha-D-Glucose => alpha-D-Glucose 6-phosphate. ATP + alpha-D-Glucose <=> ADP + alpha-D-Glucose 6-phosphate (R01786, EC 2.7.1.2). Catalysed by glucokinase: MALG_01800.
2. alpha-D-Glucose 6-phosphate => D-Glucose 1-phosphate. D-Glucose 1-phosphate <=> alpha-D-Glucose 6-phosphate (R00959, EC 5.4.2.2). Catalysed by phosphoglucomutase: MALG_01984.
3. D-Glucose 1-phosphate => UDP-glucose. UTP + D-Glucose 1-phosphate <=> Diphosphate + UDP-glucose (R00289, EC 2.7.7.9). Catalysed by UTP--glucose-1-phosphate uridylyltransferase: MALG_03183, MALG_05038.

## Reaction sequence 5
1. UDP-glucose => UDP-glucuronate. UDP-glucose + H2O + 2 NAD+ <=> UDP-glucuronate + 2 NADH + 2 H+ (R00286, EC 1.1.1.22). Catalysed by UDPglucose 6-dehydrogenase: MALG_03119.
2. UDP-glucuronate <=> UDP-D-galacturonate (R01385, EC 5.1.3.6). Catalysed by UDP-glucuronate 4-epimerase: MALG_03118.

## Reaction sequence 6 (genes listed for only part of it)
1. D-Ribulose 5-phosphate => D-Arabinose 5-phosphate. D-Arabinose 5-phosphate <=> D-Ribulose 5-phosphate (R01530, EC 5.3.1.13). Catalysed by arabinose-5-phosphate isomerase: MALG_02865.
2. D-Arabinose 5-phosphate => 3-Deoxy-D-manno-octulosonate 8-phosphate. 3-Deoxy-D-manno-octulosonate 8-phosphate + Orthophosphate <=> Phosphoenolpyruvate + D-Arabinose 5-phosphate + H2O (R03254, EC 2.5.1.55). Catalysed by 2-dehydro-3-deoxyphosphooctonate aldolase (KDO 8-P synthase): MALG_02863.
3. 3-Deoxy-D-manno-octulosonate 8-phosphate => 3-Deoxy-D-manno-octulosonate. Reaction R03350. No gene is listed for this step.
4. 3-Deoxy-D-manno-octulosonate => CMP-3-deoxy-D-manno-octulosonate. CTP + 3-Deoxy-D-manno-octulosonate <=> Diphosphate + CMP-3-deoxy-D-manno-octulosonate (R03351, EC 2.7.7.38). Catalysed by 3-deoxy-manno-octulosonate cytidylyltransferase (CMP-KDO synthetase): MALG_02864.

## Reaction sequence 7 (genes listed for only part of it)
1. 1,6-Anhydro-N-acetyl-beta-muramate => N-Acetylmuramic acid 6-phosphate. ATP + 1,6-Anhydro-N-acetyl-beta-muramate + H2O <=> ADP + N-Acetylmuramic acid 6-phosphate (R12755, EC 2.7.1.170). Catalysed by anhydro-N-acetylmuramic acid kinase: MALG_00668.
2. N-Acetylmuramic acid 6-phosphate => N-Acetylmuramate. Reaction R11785. No gene is listed for this step.
3. N-Acetylmuramate => N-Acetylmuramic acid alpha-1-phosphate. N-Acetylmuramate + ATP <=> N-Acetylmuramic acid alpha-1-phosphate + ADP (R11024, EC 2.7.1.221). Catalysed by N-acetylmuramate 1-kinase: MALG_03509.
4. N-Acetylmuramic acid alpha-1-phosphate => UDP-N-acetylmuramate. N-Acetylmuramic acid alpha-1-phosphate + UTP <=> UDP-N-acetylmuramate + Diphosphate (R11025, EC 2.7.7.99). Catalysed by N-acetyl-alpha-D-muramate 1-phosphate uridylyltransferase: MALG_03510.

## Further reactions
- UDP-N-acetyl-alpha-D-glucosamine => UDP-2-acetamido-2,6-dideoxy-beta-L-arabino-hexos-4-ulose. UDP-N-acetyl-alpha-D-glucosamine <=> UDP-2-acetamido-2,6-dideoxy-beta-L-arabino-hexos-4-ulose + H2O (R09697, EC 4.2.1.115). Catalysed by UDP-N-acetylglucosamine 4,6-dehydratase: MALG_05070.
- N-Acetyl-D-mannosamine 6-phosphate => N-Acetylneuraminate 9-phosphate. N-Acetylneuraminate 9-phosphate + Orthophosphate <=> N-Acetyl-D-mannosamine 6-phosphate + Phosphoenolpyruvate + H2O (R04435, EC 2.5.1.56, 2.5.1.57). Catalysed by sialic acid synthase: MALG_05073.
- D-Mannose 6-phosphate => 3-Deoxy-D-glycero-D-galacto-non-2-ulopyranosonate 9-phosphate. Phosphoenolpyruvate + D-Mannose 6-phosphate + H2O <=> 3-Deoxy-D-glycero-D-galacto-non-2-ulopyranosonate 9-phosphate + Orthophosphate (R11439, EC 2.5.1.132). Catalysed by sialic acid synthase: MALG_05073.
- GDP-4-dehydro-6-deoxy-D-mannose => GDP-L-fucose. GDP-L-fucose + NADP+ <=> GDP-4-dehydro-6-deoxy-D-mannose + NADPH + H+ (R05692, EC 1.1.1.271). Catalysed by GDP-L-fucose synthase: MALG_02580.
- UDP-glucose <=> UDP-alpha-D-galactose (R00291, EC 5.1.3.2). Catalysed by UDP-glucose 4-epimerase: MALG_03184, MALG_04605, MALG_05076.
- D-Glucose 1-phosphate => ADP-glucose. ATP + D-Glucose 1-phosphate <=> Diphosphate + ADP-glucose (R00948, EC 2.7.7.27). Catalysed by glucose-1-phosphate adenylyltransferase: MALG_01980.
- GDP-mannose => GDP-D-mannuronate. GDP-mannose + H2O + 2 NAD+ <=> GDP-D-mannuronate + 2 NADH + 2 H+ (R00880, EC 1.1.1.132). Catalysed by GDP-mannose 6-dehydrogenase: MALG_02776.
- alpha-D-Glucose 6-phosphate <=> D-Fructose 6-phosphate (R13199, EC 5.3.1.9). Catalysed by glucose-6-phosphate isomerase: MALG_02074.
- UDP-glucose => UDP-6-sulfoquinovose. UDP-glucose + Sulfite <=> UDP-6-sulfoquinovose + H2O (R05775, EC 3.13.1.1). Catalysed by UDP-sulfoquinovose synthase: MALG_04603.
- N-Acetyl-D-glucosamine => N-Acetyl-alpha-D-glucosamine 1-phosphate. N-Acetyl-D-glucosamine + ATP <=> N-Acetyl-alpha-D-glucosamine 1-phosphate + ADP (R08968, EC 2.7.1.162, 2.7.1.-). Catalysed by N-acetylmuramate 1-kinase: MALG_03509.
- D-Fructose => D-Fructose 6-phosphate. ATP + D-Fructose <=> ADP + D-Fructose 6-phosphate (R00760, EC 2.7.1.4). Catalysed by fructokinase: MALG_02643.

Name of this pathway: Biosynthesis of nucleotide sugars - Marinovum algicola
KEGG pathway malg01250
Class: Pathway map

## Modules complete in this genome
- UDP-Glc biosynthesis, Glc => UDP-Glc (M00549)
- dTDP-L-Rha biosynthesis, Glc-1P => dTDP-L-Rha (M00793)
- UDP-GlcNAc biosynthesis, prokaryotes, Fru-6P => UDP-GlcNAc (M00909)
- UDP-MurNAc biosynthesis, Fru-6P => UDP-MurNAc (M00995)
- GDP-L-Fuc biosynthesis, GDP-Man => GDP-L-Fuc (M01016)
- UDP-GlcA/GalA biosynthesis, UDP-Glc => UDP-GlcA => UDP-GalA (M00999)
- GDP-D-Rha4N biosynthesis, Fru-6P => GDP-D-Rha4N (M01006)
- GDP-Man biosynthesis, Fru-6P => GDP-Man (M01000)
